Inositol phosphate metabolism in Listeria monocytogenes serotype 1/2a str. 95-0093
Subsystem of 1196177.3 (emmamglass/PATHGENN), a genome-scale metabolic model of Listeria monocytogenes serotype 1/2a str. 95-0093. It holds 11 reactions and 15 genes.
The model file names no subsystems; reactions are grouped by the subsystem or pathway that their identifiers have in BiGG, VMH, KEGG or MetaCyc, so a group may be only a fragment of its pathway.
Gene identifiers with a prefix, such as rbz:B9057_15570, appear to be sequence matches in KEGG and can belong to other species.

1. D-Chiro-Inositol:Nad+ Oxidoreductase (rxn16798_c), EC 1.1.1.18, 1.1.1.369
   (+)-chiro-inositol + NAD <=> (2R,3R,4S,5S,6R)-2,3,4,5,6-pentahydroxycyclohexanone + NADH + H+  (cytosol)
   Genes: rbz:B9057_15570

2. 2,4,6/3,5-pentahydroxycyclohexanone 2-isomerase (rxn16799_c), EC 5.3.99.-, 5.3.99.11
   (2R,3R,4S,5S,6R)-2,3,4,5,6-pentahydroxycyclohexanone <=> 2-Inosose  (cytosol)
   Genes: bami:KSO_000740

3. 2,4,6/3,5-Pentahydroxycyclohexanone hydro-lyase (rxn02007_c), EC 4.2.1.44
   2-Inosose => DKDI + H2O  (cytosol)
   Genes: lha:LHA_0081 or eav:EH197_20120

4. Scyllo-Inositol:Nad+ Oxidoreductase (rxn16800_c), EC 1.1.1.-, 1.1.1.370
   scyllo-Inositol + NAD <=> NADH + H+ + 2-Inosose  (cytosol)
   Genes: bkw:BkAM31D_22510

5. scyllo-inositol:NADP+ oxidoreductase (rxn16801_c), EC 1.1.1.-, 1.1.1.371
   NADP + scyllo-Inositol <=> NADPH + H+ + 2-Inosose  (cytosol)
   Genes: liv:LIV_1702 or lmn:LM5578_2362 or chit:FW415_06790 or bco:Bcell_0482

6. ATP:5-dehydro-2-deoxy-D-gluconate 6-phosphotransferase (rxn03023_c), EC 2.7.1.92
   5-Dehydro-2-deoxy-D-gluconate + ATP <=> ADP + H+ + DKHP  (cytosol)
   Genes: lmn:LM5578_0419

7. 2-Deoxy-5-Keto-D-Gluconic Acid 6-Phosphate Dihydroxyacetone Phosphate-Lyase (rxn01176_c), EC 4.1.2.29
   DKHP <=> Glycerone-phosphate + 3-Oxopropanoate  (cytosol)
   Genes: lmo:lmo2556

8. 3D-(3,5/4)-Trihydroxycyclohexane-1,2-Dione Acylhydrolase (Decyclizing) (rxn12147_c), EC 3.7.1.-, 3.7.1.22
   5-Deoxy glucuronic acid + H+ => H2O + DKDI  (cytosol)
   Genes: lmn:LM5578_0420

9. 1D-myo-Inositol 1-phosphate phosphohydrolase (rxn30897_c), EC 3.1.3.25
   Inositol 1-phosphate + H2O => Phosphate + L-Inositol  (cytosol)
   Genes: eat:EAT1b_2794 or lmn:LM5578_1149

10. 1D-myo-Inositol 4-phosphate phosphohydrolase (rxn28169_c), EC 3.1.3.25
   Inositol 4-phosphate + H2O => Phosphate + L-Inositol  (cytosol)
   Genes: eat:EAT1b_2794 or lmn:LM5578_1149

11. 5-Deoxy-Glucuranate Isomerase (rxn12146_c), EC 5.3.1.-
   5-Deoxy glucuronic acid <=> DKH  (cytosol)
   Genes: lmn:LM5578_0418

Genes: lha:LHA_0081, eav:EH197_20120, rbz:B9057_15570, bami:KSO_000740, lmo:lmo2556, lmn:LM5578_0419, bkw:BkAM31D_22510, liv:LIV_1702, lmn:LM5578_2362, chit:FW415_06790, bco:Bcell_0482, lmn:LM5578_0420, eat:EAT1b_2794, lmn:LM5578_1149, lmn:LM5578_0418